One subsystem of AGORA2 Streptococcus mutans TCI 125, a genome-scale metabolic model of Streptococcus mutans TCI 125, version 2.01: 5 reactions and 2 genes.

reaction | equation | compartment | EC | gene rule | PMID
GD1b synthase | CMP-N-acetyl-beta-neuraminate(2-) + ganglioside GM1 ⇌ CMP + GD1b + H+ | cytosol | - | K75_RS0102575 | -
GD2 synthase | N-Acetyl-D-galactosaminyl-1,4-beta-N-acetylneuraminyl-2,3-alpha-D- galactosyl-1,4-beta-D-glucosylceramide + CMP-N-acetyl-beta-neuraminate(2-) ⇌ CMP + GD2 + H+ | cytosol | - | K75_RS0102575 | -
GQ1 synthase | CMP-N-acetyl-beta-neuraminate(2-) + GT1a ⇌ CMP + GQ1 + H+ | cytosol | - | K75_RS0102575 | -
GT1b synthase | CMP-N-acetyl-beta-neuraminate(2-) + N-acetylneuraminosyl-D-galactosyl-N-acetyl-D-galactosaminyl-(N-acetylneuraminosyl)-D-galactosyl-D-glucosylceramide dianion ⇌ CMP + GT1b + H+ | cytosol | - | K75_RS0102575 | -
Sialidase, Cytosol (Neu2) | GT1b + H2O → N-acetylneuraminate + GD1b | cytosol | - | K75_RS0104335 | -

Genes: K75_RS0102575, K75_RS0104335

Subsystem: O-glycan degradation